One subsystem of AGORA2 Mycobacterium abscessus M139, a genome-scale metabolic model of Mycobacterium abscessus M139, version 2.01: 11 reactions and 11 genes.
Reactions are grouped by the subsystem they have in other AGORA2 strains.

1. acyl-carrier protein synthase, EC 2.7.8.7
   apoprotein + Coenzyme A -> acyl carrier protein + proton + adenosine 3,5-bismonophosphate(4-)  (cytoplasm)
   Genes: Y1C_RS0111080

2. 3-methyl-2-oxobutanoate hydroxymethyltransferase, EC 2.1.2.11
   3-methyl-2-oxobutanoate + Water + 5,10-Methylenetetrahydrofolate -> 2-Dehydropantoate + 5,6,7,8-Tetrahydrofolate  (cytoplasm)
   Genes: 1175632.3.1898.peg

3. 2-dehydropantoate 2-reductase, EC 1.1.1.169
   2-Dehydropantoate + proton + Nicotinamide adenine dinucleotide phosphate - reduced -> Nicotinamide adenine dinucleotide phosphate + (R)-Pantoate  (cytoplasm)
   Genes: 1175632.3.3647.peg or 1175632.3.810.peg

4. pantothenate synthase, EC 6.3.2.1
   beta-alanine + ATP + (R)-Pantoate -> AMP + proton + (R)-Pantothenate + Diphosphate  (cytoplasm)
   Genes: 1175632.3.2733.peg

5. Pantothenate Kinase, EC 2.7.1.33
   ATP + (R)-Pantothenate -> D-4-Phosphopantothenate + ADP + proton  (cytoplasm)
   Genes: 1175632.3.2731_9.peg or 1175632.3.4498_7.peg

6. Phosphopantothenate-Cysteine Ligase, EC 6.3.2.-, 6.3.2.5
   D-4-Phosphopantothenate + ATP + L-cysteine -> N-((R)-4-Phosphopantothenoyl)-L-cysteine + AMP + proton + Diphosphate  (cytoplasm)
   Genes: Y1C_RS0104520

7. Phosphopantothenoylcysteine Decarboxylase, EC 4.1.1.36
   N-((R)-4-Phosphopantothenoyl)-L-cysteine + proton -> Carbon dioxide + Pantetheine 4-phosphate  (cytoplasm)
   Genes: 1175632.3.900.peg

8. Phosphopantetheine Adenylyltransferase (Ec 2.7.7.3)
   ATP + proton + Pantetheine 4-phosphate -> Dephospho-CoA + Diphosphate  (cytoplasm)
   Genes: 1175632.3.47_15.peg

9. Dephospho Coenzyme A Kinase, EC 2.7.1.24
   ATP + Dephospho-CoA -> ADP + Coenzyme A + proton  (cytoplasm)
   Genes: 1175632.3.4662_12.peg

10. ATP:Pantothenate 4-Phosphotransferase, EC 2.7.1.33
   ATP + pantetheine <-> ADP + proton + Pantetheine 4-phosphate  (cytoplasm)
   Genes: 1175632.3.2731_9.peg or 1175632.3.4498_7.peg

11. (R)-4-Phosphopantothenate:L-Cysteine Ligase Ec:6.3.2.5
   D-4-Phosphopantothenate + CTP + L-cysteine -> N-((R)-4-Phosphopantothenoyl)-L-cysteine + CMP + proton + Diphosphate  (cytoplasm)
   Genes: 1175632.3.900.peg

Subsystem: CoA synthesis